Nicotinate and nicotinamide metabolism in an organism or community that the file does not name
Subsystem of AAA028A23 (joshamilton/Hamilton_acI_2017), a genome-scale metabolic model of an organism or community that the file does not name. It holds 5 reactions and 4 genes.
The model file names no subsystems; reactions are grouped by the subsystem or pathway that their identifiers have in BiGG, VMH, KEGG or MetaCyc, so a group may be only a fragment of its pathway.

- L-Aspartate → Iminoaspartate in the cytosol. L-aspartate oxidase (EC 1.4.3.16), encoded by AAA028A23_CDS_1613.
- Glycerone-phosphate + Iminoaspartate → Quinolinate in the cytosol. quinolinate synthase (EC 2.5.1.72), encoded by AAA028A23_CDS_1146.
- PRPP + Quinolinate → Nicotinate ribonucleotide in the cytosol. Nicotinate-nucleotide:pyrophosphate phosphoribosyltransferase (EC 2.4.2.19), encoded by AAA028A23_CDS_1614.
- Nicotinate D-ribonucleoside ⇌ Niacin + Ribose 1-phosphate in the cytosol. Nicotinate D-ribonucleoside:orthophosphate ribosyltransferase (EC 2.4.2.1), encoded by AAA028A23_CDS_1008.
- N-Ribosylnicotinamide ⇌ Nicotinamide + Ribose 1-phosphate in the cytosol. N-Ribosylnicotinamide:orthophosphate ribosyltransferase (EC 2.4.2.1), encoded by AAA028A23_CDS_1008.

Genes: AAA028A23_CDS_1146, AAA028A23_CDS_1613, AAA028A23_CDS_1008, AAA028A23_CDS_1614